A KEGG organism pathway
Organism: Burkholderia thailandensis 2003015869 (Prokaryotes > Bacteria > Betaproteobacteria > Burkholderia)
The steps and any description are KEGG's general ones. This genome's genes are matched to them by orthology.

[Genes]
  DR62_122: ribonuclease III [K03685; EC 3.1.26.3]
  DR62_181: oligoribonuclease [K13288; EC 3.1.-.-]

This pathway is Ribosome biogenesis in eukaryotes - Burkholderia thailandensis 2003015869.
KEGG pathway btha03008
Class: Genetic Information Processing > Translation
